Glutamate metabolism in Corynebacterium matruchotii NCTC10254
Subsystem of AGORA2 Corynebacterium matruchotii NCTC10254, a genome-scale metabolic model of Corynebacterium matruchotii NCTC10254, version 2.01. It holds 6 reactions and 6 genes.

reaction | equation | compartment | EC | gene rule | PMID
GLUR: glutamate racemase | D-Glutamate <=> L-glutamate | cytosol | 5.1.1.3 | DR045_RS11980 | -
GLNS: Glutamine Synthetase | ATP + L-glutamate + Ammonium => ADP + L-glutamine + proton + hydrogenphosphate | cytosol | 6.3.1.2 | DR045_RS04710 or DR045_RS06335 | -
GLUOX: L-Glutamate:NADP+ oxidoreductase (transaminating) | 2 L-glutamate + Nicotinamide adenine dinucleotide phosphate <=> 2-Oxoglutarate + L-glutamine + proton + Nicotinamide adenine dinucleotide phosphate - reduced | cytosol | 1.4.1.13 | unknown gene and DR045_RS00140 | -
GLUDy: glutamate dehydrogenase (NADP) | L-glutamate + Water + Nicotinamide adenine dinucleotide phosphate <=> 2-Oxoglutarate + proton + Nicotinamide adenine dinucleotide phosphate - reduced + Ammonium | cytosol | 1.4.1.4 | DR045_RS05160 | -
P5CD: 1-pyrroline-5-carboxylate dehydrogenase | 1-Pyrroline-5-carboxylate + 2 Water + Nicotinamide adenine dinucleotide => L-glutamate + proton + Nicotinamide adenine dinucleotide - reduced | cytosol | 1.5.1.12 | DR045_RS10105 | -
PUTA3: 1-pyrroline-5-carboxylate dehydrogenase | L-Glutamate 5-semialdehyde + Water + Nicotinamide adenine dinucleotide => L-glutamate + 2 proton + Nicotinamide adenine dinucleotide - reduced | cytosol | 1.5.1.12 | DR045_RS10105 | -